One subsystem of bin_002 (David-Lee86/min-com-choc), a genome-scale metabolic model of an organism or community that the file does not name: 3 reactions and 3 genes.

1. NAD+ phosphohydrolase
   NAD+ + H2O => AMP + β-nicotinamide D-ribonucleotide + 2 H+  (cytosol)
   Genes: bin_002_contig7_36280_37104_-

2. Nicotinamide ribonucleotide phosphohydrolase
   β-nicotinamide D-ribonucleotide + H2O => 1-(β-D ribofuranosyl)nicotinamide + phosphate  (cytosol)
   Genes: (bin_002_contig15_9207_10640_-) or (bin_002_contig19_63032_63760_+)

3. NADP phosphatase
   NADP+ + H2O => NAD+ + phosphate  (cytosol)

Genes: bin_002_contig7_36280_37104_-, bin_002_contig15_9207_10640_-, bin_002_contig19_63032_63760_+

Subsystem: NAD salvage pathway III (to nicotinamide riboside)